Pentose phosphate pathway in Lentilactobacillus farraginis DSM 18382 = JCM 14108
Subsystem of Lactobacillus farraginis DSM 18382 = JCM 14108 (Tjmoutinho/Lactobacillus), a genome-scale metabolic model of Lentilactobacillus farraginis DSM 18382 = JCM 14108. It holds 16 reactions and 22 genes.
The model file names no subsystems; reactions are grouped by the subsystem or pathway that their identifiers have in BiGG, VMH, KEGG or MetaCyc, so a group may be only a fragment of its pathway.

1. beta-D-Glucose:NAD+ 1-oxoreductase, EC 1.1.1.118, 1.1.1.47
   NAD + beta-D-Glucose <-> NADH + H+ + Gluconolactone  (cytosol)
   Genes: 1423743_._5_._peg_._704 or 1423743_._5_._peg_._704

2. beta-D-Glucose:NADP+ 1-oxoreductase, EC 1.1.1.119, 1.1.1.47
   NADP + beta-D-Glucose <-> NADPH + H+ + Gluconolactone  (cytosol)
   Genes: 1423743_._5_._peg_._704 or 1423743_._5_._peg_._704

3. ATP:D-ribose 5-phosphotransferase, EC 2.7.1.15
   ATP + D-Ribose <-> ADP + H+ + ribose-5-phosphate  (cytosol)
   Genes: 1423743_._5_._peg_._1224 or 1423743_._5_._peg_._1920 or 1423743_._5_._peg_._522

4. ATP:D-ribose-5-phosphate diphosphotransferase, EC 2.7.6.1
   ATP + ribose-5-phosphate <-> AMP + H+ + PRPP  (cytosol)
   Genes: 1423743_._5_._peg_._1916 or 1423743_._5_._peg_._2552

5. D-Ribose 1,5-phosphomutase, EC 5.4.2.2, 5.4.2.7
   Ribose 1-phosphate <-> ribose-5-phosphate  (cytosol)
   Genes: (1423743_._5_._peg_._1635 or 1423743_._5_._peg_._18) or 1423743_._5_._peg_._2393

6. ATP:2-dehydro-3-deoxy-D-gluconate 6-phosphotransferase, EC 2.7.1.178, 2.7.1.45
   ATP + 2-keto-3-deoxygluconate <-> ADP + H+ + 2-Keto-3-deoxy-6-phosphogluconate  (cytosol)
   Genes: 1423743_._5_._peg_._1795 or 1423743_._5_._peg_._2799

7. ATP:(R)-glycerate 2-phosphotransferase, EC 2.7.1.-, 2.7.1.165, 2.7.1.31
   ATP + Glycerate <-> ADP + H+ + 2-Phospho-D-glycerate  (cytosol)
   Genes: 1423743_._5_._peg_._1522

8. 2-Deoxy-D-ribose 1-phosphate 1,5-phosphomutase, EC 5.4.2.7
   deoxyribose-1-phosphate <-> deoxyribose-5-phosphate  (cytosol)
   Genes: 1423743_._5_._peg_._1635 or 1423743_._5_._peg_._18

9. 2-deoxy-D-ribose-5-phosphate acetaldehyde-lyase (D-glyceraldehyde-3-phosphate-forming), EC 4.1.2.4
   deoxyribose-5-phosphate <-> Acetaldehyde + Glyceraldehyde3-phosphate  (cytosol)
   Genes: 1423743_._5_._peg_._767

10. Deoxyribokinase, EC 2.7.1.15
   ADP + H+ + deoxyribose-5-phosphate <-> ATP + Thyminose  (cytosol)
   Genes: 1423743_._5_._peg_._1224 or 1423743_._5_._peg_._1920 or 1423743_._5_._peg_._522

11. ATP:D-Gluconate 6-phosphotransferase, EC 2.7.1.12
   ATP + GLCN <-> ADP + H+ + 6-Phospho-D-gluconate  (cytosol)
   Genes: 1423743_._5_._peg_._2621 or 1423743_._5_._peg_._2621

12. 6-Phospho-D-gluconate:NADP+ 2-oxidoreductase (decarboxylating), EC 1.1.1.351, 1.1.1.44
   NADP + 6-Phospho-D-gluconate -> NADPH + CO2 + D-Ribulose5-phosphate  (cytosol)
   Genes: 1423743_._5_._peg_._2083 or 1423743_._5_._peg_._517

13. D-Ribulose-5-phosphate 3-epimerase, EC 5.1.3.1
   D-Ribulose5-phosphate <-> D-Xylulose5-phosphate  (cytosol)
   Genes: 1423743_._5_._peg_._2503

14. D-Xylulose 5-phosphate D-glyceraldehyde-3-phosphate-lyase (adding phosphate; acetyl-phosphate-forming), EC 4.1.2.22, 4.1.2.9
   Phosphate + D-Xylulose5-phosphate -> H2O + Glyceraldehyde3-phosphate + Acetylphosphate  (cytosol)
   Genes: 1423743_._5_._peg_._2065 or 1423743_._5_._peg_._269 or 1423743_._5_._peg_._622

15. beta-D-Glucose-6-phosphate:NADP+ 1-oxoreductase, EC 1.1.1.49
   NADP + beta-D-Glucose 6-phosphate <-> NADPH + H+ + 6-phospho-D-glucono-1-5-lactone  (cytosol)
   Genes: 1423743_._5_._peg_._518

16. 6-Phospho-D-glucono-1,5-lactone lactonohydrolase, EC 3.1.1.31
   H2O + 6-phospho-D-glucono-1-5-lactone -> H+ + 6-Phospho-D-gluconate  (cytosol)
   Genes: 1423743_._5_._peg_._1756

Genes: 1423743_._5_._peg_._704, 1423743_._5_._peg_._1224, 1423743_._5_._peg_._1920, 1423743_._5_._peg_._522, 1423743_._5_._peg_._1795, 1423743_._5_._peg_._2799, 1423743_._5_._peg_._2503, 1423743_._5_._peg_._1522, 1423743_._5_._peg_._1756, 1423743_._5_._peg_._1635, 1423743_._5_._peg_._18, 1423743_._5_._peg_._767, 1423743_._5_._peg_._1916, 1423743_._5_._peg_._2552, 1423743_._5_._peg_._2083, 1423743_._5_._peg_._517, 1423743_._5_._peg_._2065, 1423743_._5_._peg_._269, 1423743_._5_._peg_._622, 1423743_._5_._peg_._2621, 1423743_._5_._peg_._518, 1423743_._5_._peg_._2393